Organism: Homo sapiens
Category: Metabolic

Summary
A triglyceride (TG, triacylglycerol, TAG, or triacylglyceride) is an ester derived from glycerol and three fatty acids. Triglycerides are the main constituents of body fat in humans and other animals, as well as vegetable fat. They are also present in the blood to enable the bidirectional transference of adipose fat and blood glucose from the liver, and are a major component of human skin oils. (Wikipedia) De novo biosynthesis of triglycerides is also known as the phosphatidic acid pathway, and it is mainly associated with the liver and adipose tissue. All membrane-localized enzymes are coloured dark green in the image. First, dihydroxyacetone phosphate (or glycerone phosphate) from glycolysis is used by the cytosolic enzyme glycerol-3-phosphate dehydrogenase [NAD(+)] to synthesize sn-glycerol 3-phosphate. Second, the mitochondrial outer membrane enzyme glycerol-3-phosphate acyltransferase esterifies an acyl-group to the sn-1 position of sn-glycerol 3-phosphate to form 1-acyl-sn-glycerol 3-phosphate (lysophosphatidic acid or LPA). The next three steps are localized to the endoplasmic reticulum membrane. The enzyme 1-acyl-sn-glycerol-3-phosphate acyltransferase converts LPA into phosphatidic acid (1,2-diacyl-sn-glycerol 3-phosphate) by esterifying an acyl-group to the sn-2 position of the glycerol backbone. Next, magnesium-dependent phosphatidate phosphatase catalyzes the conversion of phosphatidic acid into diacylglycerol. Last, the enzyme diacylglycerol O-acyltransferase synthesizes triacylglycerol from diacylglycerol and a fatty acyl-CoA.

Steps
1. NADH + Dihydroxyacetone phosphate + Hydrogen Ion => NAD + Glycerol 3-phosphate; catalysed by Glycerol-3-phosphate dehydrogenase [NAD(+)], cytoplasmic (GPD1)
2. Pentadecanoyl-CoA + Glycerol 3-phosphate => Coenzyme A + LPA(15:0/0:0); catalysed by Glycerol-3-phosphate acyltransferase 1, mitochondrial (GPAM)
3. LPA(15:0/0:0) + Stearidonoyl-CoA => Coenzyme A + PA(15:0/18:4(6Z,9Z,12Z,15Z)); catalysed by 1-acyl-sn-glycerol-3-phosphate acyltransferase alpha (AGPAT1)
4. Water + PA(15:0/18:4(6Z,9Z,12Z,15Z)) => DG(15:0/18:4(6Z,9Z,12Z,15Z)/0:0) + Phosphate; catalysed by Phosphatidate phosphatase LPIN1 (LPIN1)
5. Meadoyl-CoA + DG(15:0/18:4(6Z,9Z,12Z,15Z)/0:0) => Coenzyme A + TG(15:0/18:4(6Z,9Z,12Z,15Z)/20:3(5Z,8Z,11Z)); catalysed by Diacylglycerol O-acyltransferase 1 (DGAT1)

Linked pathways
Glycolysis via Dihydroxyacetone phosphate

Proteins
Glycerol-3-phosphate acyltransferase 1, mitochondrial (GPAM, Q9HCL2); Glycerol-3-phosphate dehydrogenase [NAD(+)], cytoplasmic (GPD1, P21695); 1-acyl-sn-glycerol-3-phosphate acyltransferase alpha (AGPAT1, Q99943); Diacylglycerol O-acyltransferase 1 (DGAT1, O75907); Phosphatidate phosphatase LPIN1 (LPIN1, Q14693)

Metabolites
Coenzyme A; DG(15:0/18:4(6Z,9Z,12Z,15Z)/0:0); Dihydroxyacetone phosphate; Glycerol 3-phosphate; Hydrogen Ion; LPA(15:0/0:0); Meadoyl-CoA; NAD; NADH; PA(15:0/18:4(6Z,9Z,12Z,15Z)); Pentadecanoyl-CoA; Phosphate; Stearidonoyl-CoA; TG(15:0/18:4(6Z,9Z,12Z,15Z)/20:3(5Z,8Z,11Z)); Water

References
PMID 18238778, PMID 21873652, PMID 16214399, PMID 8944226, PMID 24549054, PMID 7772607, PMID 14702039, PMID 17974005

Pathway: De Novo Triacylglycerol Biosynthesis TG(15:0/18:4(6Z,9Z,12Z,15Z)/20:3(5Z,8Z,11Z)) (SMP0017495, PW018370)